A KEGG organism pathway
Organism: Streptomyces sp. 11-1-2 (Prokaryotes > Bacteria > Actinomycetota > Streptomyces)
The steps and any description are KEGG's general ones. This genome's genes are matched to them by orthology.
Only part of this genome's gene assignments is listed here.

Reactions:
- D-Glucose 1-phosphate <=> UDP-glucose. UTP + D-Glucose 1-phosphate <=> Diphosphate + UDP-glucose (R00289, EC 2.7.7.9). Catalysed by UTP--glucose-1-phosphate uridylyltransferase: galU (CGL27_28825).
- alpha-D-Galactose => alpha-D-Galactose 1-phosphate. ATP + alpha-D-Galactose <=> ADP + alpha-D-Galactose 1-phosphate (R01092, EC 2.7.1.6). Catalysed by galactokinase: galK (CGL27_29100).
- N-Acetyl-D-glucosamine 6-phosphate => D-Glucosamine 6-phosphate. N-Acetyl-D-glucosamine 6-phosphate + H2O <=> D-Glucosamine 6-phosphate + Acetate (R02059, EC 3.5.1.25). Catalysed by N-acetylglucosamine-6-phosphate deacetylase: nagA (CGL27_21920).
- N-Acetylmuramic acid 6-phosphate <=> N-Acetyl-D-glucosamine 6-phosphate. (R)-Lactate + N-Acetyl-D-glucosamine 6-phosphate <=> N-Acetylmuramic acid 6-phosphate + H2O (R08555, EC 4.2.1.126). Catalysed by N-acetylmuramic acid 6-phosphate etherase: murQ (CGL27_00450), murQ (CGL27_21865).
- alpha-D-Glucose 6-phosphate <=> beta-D-Fructose 6-phosphate (R02740, EC 5.3.1.9). Catalysed by glucose-6-phosphate isomerase: CGL27_13570.
- alpha-D-Glucose 6-phosphate <=> D-Fructose 6-phosphate (R13199, EC 5.3.1.9). Catalysed by glucose-6-phosphate isomerase: CGL27_13570.

Name of this pathway: Amino sugar and nucleotide sugar metabolism - Streptomyces sp. 11-1-2
KEGG pathway strq00520
Class: Metabolism > Glycan biosynthesis and metabolism

Modules complete in this genome:
- UDP-Gal biosynthesis, Gal => UDP-Gal (M00554)
